One subsystem of LPL_RA3 (Devlin-Moyer/macaw), a genome-scale metabolic model of Lactiplantibacillus plantarum WCFS1: 3 reactions and 3 genes.

reaction | equation | compartment | EC | gene rule | PMID
(2-Aminoethyl)phosphonate:pyruvate aminotransferase | Pyruvate + 2-Aminoethylphosphonate <=> L-Alanine + Phosphonoacetaldehyde | system | 2.6.1.37 | lp_0710 | -
2-Phosphonoacetaldehyde phosphonohydrolase | H2O + Phosphonoacetaldehyde <=> Orthophosphate + Acetaldehyde | system | 3.11.1.1 | lp_0711 | -
ATP:methylphosphonate 5-triphosphoribosyltransferase | ATP + Methylphosphonate => Adenine + alpha-D-Ribose 1-methylphosphonate 5-triphosphate | system | 2.7.8.37 | lp_0149 | -

Subsystem: Phosphonate and phosphinate metabolism